Cardiolipin Biosynthesis CL(8:0/a-17:0/20:0/22:0) (PW576439)

Organism: Bos taurus
Category: Metabolic
Propagated by homology from PW371707

Summary:
Cardiolipin (CL) is an important component of the inner mitochondrial membrane where it constitutes about 20% of the total lipid composition. It is essential for the optimal function of numerous enzymes that are involved in mitochondrial energy metabolism (Wikipedia). Cardiolipin biosynthesis occurs mainly in the mitochondria, but there also exists an alternative synthesis route for CDP-diacylglycerol that takes place in the endoplasmic reticulum. This second route may supplement this pathway. All membrane-localized enzymes are coloured dark green in the image. First, dihydroxyacetone phosphate (or glycerone phosphate) from glycolysis is used by the cytosolic enzyme glycerol-3-phosphate dehydrogenase [NAD(+)] to synthesize sn-glycerol 3-phosphate. Second, the mitochondrial outer membrane enzyme glycerol-3-phosphate acyltransferase esterifies an acyl-group to the sn-1 position of sn-glycerol 3-phosphate to form 1-acyl-sn-glycerol 3-phosphate (lysophosphatidic acid or LPA). Third, the enzyme 1-acyl-sn-glycerol-3-phosphate acyltransferase converts LPA into phosphatidic acid (PA or 1,2-diacyl-sn-glycerol 3-phosphate) by esterifying an acyl-group to the sn-2 position of the glycerol backbone. PA is then transferred to the inner mitochondrial membrane to continue cardiolipin synthesis. Fourth, magnesium-dependent phosphatidate cytidylyltransferase catalyzes the conversion of PA into CDP-diacylglycerol. Fifth, CDP-diacylglycerol--glycerol-3-phosphate 3-phosphatidyltransferase synthesizes phosphatidylglycerophosphate (PGP). Sixth, phosphatidylglycerophosphatase and protein-tyrosine phosphatase dephosphorylates PGP to form phosphatidylglycerol (PG). Last, cardiolipin synthase catalyzes the synthesis of cardiolipin by transferring a phosphatidyl group from a second CDP-diacylglycerol to PG. It requires a divalent metal cation cofactor.

Reactions among these elements:
1. Dihydroxyacetone phosphate + NADH => Glycerol 3-phosphate + NAD; catalyst: Glycerol-3-phosphate dehydrogenase [NAD(+)], cytoplasmic (GPD1)
2. Octanoyl-CoA + Glycerol 3-phosphate => Coenzyme A + LysoPA(8:0/0:0); catalyst: Glycerol-3-phosphate acyltransferase (GNPAT)
3. LysoPA(8:0/0:0) + Anteisoheptadecanoyl-CoA => Coenzyme A + PA(8:0/a-17:0); catalyst: 1-Acyl-sn-glycerol-3-phosphate acyltransferase epsilon

Proteins:
Glycerol-3-phosphate dehydrogenase [NAD(+)], cytoplasmic (GPD1, Q5EA88); Glycerol-3-phosphate dehydrogenase [NAD(+)], cytoplasmic (GPD1, Q2HJE6); Phosphatidate cytidylyltransferase 2 (CDS2, A0JNC1); CDP-diacylglycerol--glycerol-3-phosphate 3-phosphatidyltransferase, mitochondrial (PGS1, Q2KJ28); Glycerol-3-phosphate acyltransferase; 1-Acyl-sn-glycerol-3-phosphate acyltransferase epsilon; Phosphatidylglycerophosphatase and protein-tyrosine phosphatase 1; Cardiolipin synthase

Genes in the diagram:
GPAM, AGPAT4, PTPMT1, CRLS1

Metabolites:
Anteisoheptadecanoyl-CoA; CDP-DG(20:0/22:0); Coenzyme A; Cytidine monophosphate; Cytidine triphosphate; Dihydroxyacetone phosphate; Glycerol 3-phosphate; Hydrogen Ion; LysoPA(8:0/0:0); NAD; NADH; Octanoyl-CoA; PA(8:0/a-17:0); PG(16:0/16:0); Phosphate; Pyrophosphate; Water